# Cardiolipin Biosynthesis CL(13:0/a-13:0/17:0/a-25:0) (SMP0196094)

Organism: Homo sapiens
Category: Metabolite Pathway / Metabolic

## Description
Cardiolipin (CL) is an important component of the inner mitochondrial membrane where it constitutes about 20% of the total lipid composition. It is essential for the optimal function of numerous enzymes that are involved in mitochondrial energy metabolism (Wikipedia). Cardiolipin biosynthesis occurs mainly in the mitochondria, but there also exists an alternative synthesis route for CDP-diacylglycerol that takes place in the endoplasmic reticulum. This second route may supplement this pathway. All membrane-localized enzymes are coloured dark green in the image. First, dihydroxyacetone phosphate (or glycerone phosphate) from glycolysis is used by the cytosolic enzyme glycerol-3-phosphate dehydrogenase [NAD(+)] to synthesize sn-glycerol 3-phosphate. Second, the mitochondrial outer membrane enzyme glycerol-3-phosphate acyltransferase esterifies an acyl-group to the sn-1 position of sn-glycerol 3-phosphate to form 1-acyl-sn-glycerol 3-phosphate (lysophosphatidic acid or LPA). Third, the enzyme 1-acyl-sn-glycerol-3-phosphate acyltransferase converts LPA into phosphatidic acid (PA or 1,2-diacyl-sn-glycerol 3-phosphate) by esterifying an acyl-group to the sn-2 position of the glycerol backbone. PA is then transferred to the inner mitochondrial membrane to continue cardiolipin synthesis. Fourth, magnesium-dependent phosphatidate cytidylyltransferase catalyzes the conversion of PA into CDP-diacylglycerol. Fifth, CDP-diacylglycerol--glycerol-3-phosphate 3-phosphatidyltransferase synthesizes phosphatidylglycerophosphate (PGP). Sixth, phosphatidylglycerophosphatase and protein-tyrosine phosphatase dephosphorylates PGP to form phosphatidylglycerol (PG). Last, cardiolipin synthase catalyzes the synthesis of cardiolipin by transferring a phosphatidyl group from a second CDP-diacylglycerol to PG. It requires a divalent metal cation cofactor.

## References
PMID 16678169, PMID 21173190, PMID 22409430, PMID 18238778, PMID 16460752, PMID 24549054, PMID 7772607, PMID 14702039, PMID 17974005